Path2Models BMID000000141298: Vitamin B6 metabolism
Organism: Prochlorococcus marinus (strain MIT 9215)
3 reactions and 3 genes.
The model assigns no subsystems; reactions are grouped by the KEGG pathway of their KEGG reaction, so a group may be only a fragment of its pathway. Arrows are two-way because the pipeline did not curate directions.

- 2 H(+) + NADH(2-) + (2S)-2-amino-3-oxo-4-(phosphonatooxy)butanoate <-> 4-(phosphonooxy)-L-threonine + NAD(+) in the intracellular. NAD-dependent threonine 4-phosphate dehydrogenase (EC 1.1.1.262), encoded by P9215_00271.
- H2O + 4-(phosphonooxy)-L-threonine <-> 4-hydroxy-L-threonine + phosphate in the intracellular. O-Phospho-4-hydroxy-L-threonine phospho-lyase (adding water) (EC 4.2.3.1), encoded by P9215_19881.
- H(+) + 2 H2O + pyridoxine 5'-phosphate(2-) + phosphate <-> 3-ammonio-2-oxopropyl phosphate(1-) + 1-deoxy-D-xylulose 5-phosphate(2-) in the intracellular. pyridoxine 5'-phosphate synthase (EC 2.6.99.2), encoded by P9215_12431.